Squalene and cholesterol synthesis in Streptococcus vestibularis F0396
Subsystem of AGORA 1.03 Streptococcus vestibularis F0396, a genome-scale metabolic model of Streptococcus vestibularis F0396. It holds 6 reactions and 7 genes.

1. Hydroxymethylglutaryl CoA reductase (ir)
   2 H+ + Hydroxymethylglutaryl-CoA + 2 NADH => CoA + (R)-mevalonate + 2 NAD+  (cytosol)
   Genes: g.3655.peg.526

2. Mevalonate Kinase (ATP) Cytosol
   ATP + (R)-mevalonate => (R)-5-phosphonatomevalonate(3-) + ADP + H+  (cytosol)
   Genes: g.3655.peg.388 or g.3655.peg.1575

3. Phosphomevalonate Kinase, Cytosol
   (R)-5-phosphonatomevalonate(3-) + ATP => (R)-5-Diphosphomevalonate + ADP  (cytosol)
   Genes: g.3655.peg.123

4. Diphosphomevalonate Decarboxylase, Cytosol
   (R)-5-Diphosphomevalonate + ATP => ADP + CO2 + Isopentenyl diphosphate + phosphate  (cytosol)
   Genes: g.3655.peg.10

5. Isopentenyl-Diphosphate D-Isomerase, EC 5.3.3.2
   Isopentenyl diphosphate <=> Dimethylallyl diphosphate  (cytosol)
   Genes: g.3655.peg.278

6. Hydroxymethylglutaryl CoA synthase, EC 2.3.3.10
   CoA + H+ + Hydroxymethylglutaryl-CoA <=> Acetoacetyl-CoA + Acetyl-CoA + H2O  (cytosol)
   Genes: g.3655.peg.611

Genes: g.3655.peg.10, g.3655.peg.526, g.3655.peg.611, g.3655.peg.278, g.3655.peg.388, g.3655.peg.1575, g.3655.peg.123